Peptidoglycan biosynthesis in Limosilactobacillus reuteri
Subsystem of Lactobacillus reuteri strain 601g (Tjmoutinho/Lactobacillus), a genome-scale metabolic model of Limosilactobacillus reuteri. It holds 7 reactions and 4 genes.
The model file names no subsystems; reactions are grouped by the subsystem or pathway that their identifiers have in BiGG, VMH, KEGG or MetaCyc, so a group may be only a fragment of its pathway.

reaction | equation | compartment | EC | gene rule | PMID
rxn02009_c: UDP-N-acetylmuramoyl-L-alanyl-D-glutamate:L-lysine gamma-ligase (ADP-forming) | ATP + L-Lysine + UDP-N-acetylmuramoyl-L-alanyl-D-glutamate <=> ADP + Phosphate + H+ + UDP-N-acetylmuramoyl-L-alanyl-D-glutamyl-L-lysine | cytosol | 6.3.2.7 | 1598_._320_._peg_._2196 | -
rxn03901_c: Undecaprenyl-diphosphate phosphohydrolase | H2O + Bactoprenyl diphosphate => Phosphate + 2 H+ + Undecaprenylphosphate | cytosol | 3.6.1.27 | - | -
rxn03903_c: UDPMurAc(oyl-L-Ala-D-gamma-Glu-L-Lys-D-Ala-D-Ala):undecaprenyl-phosphate phospho-N-acetylmuramoyl-pentapeptide-transferase | Undecaprenylphosphate + UDPMurAc(oyl-L-Ala-D-gamma-Glu-L-Lys-D-Ala-D-Ala) <=> UMP + MurAc(oyl-L-Ala-D-gamma-Glu-L-Lys-D-Ala-D-Ala)-diphospho- undecaprenol | cytosol | 2.7.8.13 | 1598_._320_._peg_._1343 | -
rxn03904_c: UDP-N-acetylmuramoyl-L-alanyl-gamma-D-glutamyl-meso-2,6-diaminopimeloyl-D-alanyl-D-alanine:undecaprenyl-phosphate phospho-N-acetylmuramoyl-pentapeptide-transferase | Undecaprenylphosphate + UDP-N-acetylmuramoyl-L-alanyl-D-glutamyl-6-carboxy-L-lysyl-D-alanyl- D-alanine <=> UMP + Undecaprenyl-diphospho-N-acetylmuramoyl-L-alanyl-D-glutamyl-meso-2-6-diaminopimeloyl-D-alanyl-D-alanine | cytosol | 2.7.8.13 | 1598_._320_._peg_._1343 | -
rxn03408_c: UDP-N-acetyl-D-glucosamine:undecaprenyl-diphospho-N-acetylmuramoyl-L-alanyl-gamma-D-glutamyl-meso-2,6-diaminopimeloyl-D-alanyl-D-alanine 4-beta-N-acetylglucosaminlytransferase | UDP-N-acetylglucosamine + Undecaprenyl-diphospho-N-acetylmuramoyl-L-alanyl-D-glutamyl-meso-2-6-diaminopimeloyl-D-alanyl-D-alanine <=> UDP + Undecaprenyl-diphospho-N-acetylmuramoyl--N-acetylglucosamine-L-ala-D-glu-meso-2-6-diaminopimeloyl-D-ala-D-ala | cytosol | 2.4.1.227 | 1598_._320_._peg_._1345 | -
rxn03933_c: UDP-N-acetyl-D-glucosamine:N-acetyl-alpha-D-muramyl(oyl-L-Ala-gamma-D-Glu-L-Lys-D-Ala-D-Ala)-diphosphoundecaprenol 4-beta-N-acetylglucosaminlytransferase | UDP-N-acetylglucosamine + MurAc(oyl-L-Ala-D-gamma-Glu-L-Lys-D-Ala-D-Ala)-diphospho- undecaprenol <=> UDP + Undecaprenyl-diphospho-N-acetylmuramoyl-(N-acetylglucosamine)-L-alanyl-gamma-D-glutamyl-L-lysyl-D-alanyl-D-alanine | cytosol | 2.4.1.227 | 1598_._320_._peg_._1345 | -
rxn03407_c: Undecaprenyl-diphospho-N-acetylmuramoyl-(N-acetylglucosamine)-L-alanyl-gamma-D-glutamyl-L-lysyl-D-alanyl-D-alanine:ammonia ligase (ADP-forming) | ATP + NH3 + Undecaprenyl-diphospho-N-acetylmuramoyl-(N-acetylglucosamine)-L-alanyl-gamma-D-glutamyl-L-lysyl-D-alanyl-D-alanine => ADP + Phosphate + H+ + Undecaprenyl-diphospho-N-acetylmuramoyl-(N-acetylglucosamine)-L-alanyl-D-isoglutaminyl-L-lysyl-D-alanyl-D-alanine | cytosol | 6.3.5.- | 1598_._320_._peg_._2203 | -